One subsystem of AGORA2 Lachnoclostridium nov ERR1022387, a genome-scale metabolic model of Lachnoclostridium nov ERR1022387, version 2.01: 3 reactions and 2 genes.
Reactions are grouped by the subsystem they have in other AGORA2 strains.

1. Guanine Phosphoribosyltransferase, EC 2.4.2.22, 2.4.2.7, 2.4.2.8
   Guanine + 5-Phospho-alpha-D-ribose 1-diphosphate -> GMP + Diphosphate  (cytoplasm)
   Genes: ERR1022387.contigs.RAST.CDS.2334

2. Hypoxanthine Phosphoribosyltransferase (Hypoxanthine), EC 2.4.2.8
   Hypoxanthine + 5-Phospho-alpha-D-ribose 1-diphosphate -> IMP + Diphosphate  (cytoplasm)
   Genes: ERR1022387.contigs.RAST.CDS.2334

3. uracil phosphoribosyltransferase, EC 2.4.2.9
   5-Phospho-alpha-D-ribose 1-diphosphate + uracil -> Diphosphate + UMP  (cytoplasm)
   Genes: ERR1022387.contigs.RAST.CDS.1485 and unknown gene

Subsystem: Nucleotide salvage pathway